SRR9220087.asm1 (Gibbons-Lab/2021_microbiome_course_data), a genome-scale metabolic model of an organism or community that the file does not name: subsystems with one or two reactions
The model file names no subsystems; reactions are grouped by the subsystem or pathway that their identifiers have in BiGG, VMH, KEGG or MetaCyc, so a group may be only a fragment of its pathway.

- 2-Dehydropantoate <=> 3-Methyl-2-oxobutanoate + Formaldehyde in the cytosol. 2-dehydropantoate formaldehyde-lyase (3-methyl-2-oxobutanoate-forming) (EC 2.1.2.11, 4.1.2.12), no gene assigned.
Subsystem: Pantothenate and CoA biosynthesis

- CoA + 3-Oxoadipyl-CoA => Acetyl-CoA + Succinyl-CoA in the cytosol. 3-oxoadipyl-CoA thiolase (EC 2.3.1.16, 2.3.1.174), no gene assigned.
- 4-Carboxymuconolactone + H+ => 5-Oxo-4,5-dihydrofuran-2-acetate + CO2 in the cytosol. 4 carboxymuconolactone decarboxylase (EC 4.1.1.44), encoded by k141_26_50.
Subsystem: Benzoate degradation

- 4-Hydroxyphenylacetaldehyde + H2O + NAD+ <=> 4-Hydroxyphenylacetate + 2 H+ + NADH in the cytosol. Aldehyde dehydrogenase  4 hydroxyphenylacetaldehyde  NAD (EC 1.2.1.53), encoded by k141_22_63.
Subsystem: Aromatic Acid Breakdown

- 4-Hydroxy-benzyl alcohol + NAD+ <=> 4-Hydroxybenzaldehyde + H+ + NADH in the cytosol. 4 hydroxy benzyl alcohol dehydrogenase, no gene assigned.
Subsystem: Cofactor and Prosthetic Group Biosynthesis, Thiamine Metabolism

- N-Acetyl-D-glucosamine 6-phosphate <=> N-Acetyl-D-glucosamine 1-phosphate in the cytosol. Phosphoacetylglucosamine mutase (EC 5.4.2.3), encoded by k141_26_18.
Subsystem: Aminosugars metabolism

- FMN C17H19N4O9P + H2O => Phosphate + Riboflavin C17H20N4O6 in the cytosol. Acid phosphatase (FMN) (EC 3.1.3.102, 3.1.3.2), encoded by k141_66_46 or k141_68_23 or k141_85_27.
Subsystem: Riboflavin metabolism

- R Acetoin + CoA + NAD+ => Acetaldehyde + Acetyl-CoA + H+ + NADH in the cytosol. Acetoin dehydrogenase, encoded by k141_17_15.
Subsystem: Alternate Carbon, Butanediol Metabolism

- Adenosyl cobinamide + H2O <=> Adenosyl-cobyric acid + 1-Aminopropan-2-ol in the cytosol. MNXR85327 (EC 3.5.1.90), no gene assigned.
Subsystem: Vitamins & Cofactor Biosynthesis

- 2-Aminoethylphosphonate + Pyruvate => Phosphonoacetaldehyde + L-Alanine + H+ in the cytosol. 2 aminoethylphosphonate pyruvate transaminase (EC 2.6.1.37), no gene assigned.
Subsystem: aminophosphonate metabolism

- 2-Aminoethylphosphonate + Pyruvate <=> L-Alanine + Phosphonoacetaldehyde + H+ in the cytosol. 2 aminoethylphosphonate pyruvate transaminase, no gene assigned.
- H2O + Phosphonoacetaldehyde => Acetaldehyde + Phosphate in the cytosol. Phosphonoacetaldehyde hydrolase, encoded by k141_40_1.
Subsystem: Phosphonate and phosphinate metabolism

- 5-amino-1-(5-phospho-D-ribosyl)imidazole + H2O => 4-Amino-5-hydroxymethyl-2-methylpyrimidine + Glycolaldehyde + 0.5 O2 + Phosphate in the cytosol. 4 amino 5 hydroxymethyl 2 methylpyrimidine synthetase, encoded by k141_85_32.
Subsystem: Coenzymes and prosthetic groups

- O Acetyl L homoserine + Hydrogen sulfide => Acetate + L-Homocysteine + H+ in the cytosol. O-aceytlhomoserine thiol lyase, encoded by k141_7_11.
Subsystem: Amino acid metabolism: Cysteine and Methionine metabolism

- 5-amino-1-(5-phospho-D-ribosyl)imidazole + CO2 <=> 5-amino-1-(5-phospho-D-ribosyl)imidazole-4-carboxylate + H+ in the cytosol. Phosphoribosylaminoimidazole carboxylase (EC 4.1.1.21), encoded by k141_12_31.
Subsystem: IMP Biosynthesis

- D-Glyceraldehyde + H+ + NADPH <=> Glycerol + NADP+ in the cytosol. Alcohol dehydrogenase  glycerol  NADP (EC 1.1.1.2, 1.1.1.21, 1.1.1.372, 1.1.1.72), encoded by k141_11_6 or k141_63_30.
- D-Glyceraldehyde + H2O + NAD+ => (R)-Glycerate + 2 H+ + NADH in the cytosol. D-Glyceraldehyde dehydrogenase (EC 1.2.1.3), encoded by k141_22_63.
Subsystem: Glycerolipid metabolism

- H2O + Indole 3 acetaldehyde + NAD+ => 2 H+ + Indole 3 acetate + NADH in the cytosol. Aldehyde dehydrogenase (indole-3-acetaldehyde, NAD) (EC 1.2.1.3), encoded by k141_22_63.
- 2-Oxoglutarate + L-Tryptophan <=> L-Glutamate + Indolepyruvate in the cytosol. Tryptophan transaminase (EC 2.6.1.27), encoded by k141_46_20 or k141_65_3 or k141_74_51.
Subsystem: Tryptophan metabolism

- H2O + (S)-Methylmalonate semialdehyde + NAD+ <=> 2 H+ + Methylmalonate + NADH in the cytosol. ALDH_1, no gene assigned.
Subsystem: Lysine degradation

- ATP + H+ + Pantetheine 4'-phosphate => Dephospho-CoA + Diphosphate in the cytosol. ATP:pantetheine-4'-phosphate adenylyltransferase (EC 2.7.7.3), encoded by k141_17_70.
Subsystem: Cofactor and Prosthetic Group Biosynthesis, Pantothenate and CoA Biosynthesis

- L-Arogenate + NAD+ => CO2 + H+ + NADH + L-Tyrosine in the cytosol. ARNO, encoded by k141_60_25.
- L-Arogenate => CO2 + H2O + L-Phenylalanine in the cytosol. L-Arogenate hydro-lyase (EC 4.2.1.51, 4.2.1.91), encoded by k141_60_21.
Subsystem: Phenylalanine, tyrosine and tryptophan biosynthesis

- 3-Ureidoisobutyrate + H2O + 2 H+ => L-3-Amino-isobutanoate + CO2 + Ammonium in the cytosol. Beta ureidopropionase, no gene assigned.
Subsystem: Alternate Carbon and Nitrogen source, Nucleotide Metabolism

- Choline + FAD => Betaine aldehyde + FADH2 in the cytosol. Choline dehydrogenase  FAD dependent (EC 1.1.99.1), encoded by k141_11_6.
Subsystem: Other function

- Carbon monoxide + 2 Oxidized ferredoxin + H2O <=> CO2 + 2 Reduced ferredoxin + 2 H+ in the cytosol. MNXR26399, encoded by k141_17_7.
Subsystem: Carbon metabolism

- FAD + H2O + D-Methionine => 2-keto-4-methylthiobutyrate + FADH2 + Ammonium in the cytosol. D Amino acid dehydrogenase  D met, no gene assigned.
Subsystem: Alternate Carbon and Nitrogen source, D Amino acids Metabolism

- FADH2 + Menaquinone 8 => FAD + Menaquinol 8 in the cytosol. Menaquinone:FAD oxidoreductase, encoded by k141_22_39 or (k141_22_39 and k141_22_40).
- Hydrogen [cytosol] + 2 H+ [cytosol] + Menaquinone 8 [cytosol] => 2 H+ [extracellular space] + Menaquinol 8 [cytosol]. Hydrogenase (menaquinone8: 2 protons), encoded by k141_61_53 and k141_61_55 and k141_61_56.
Subsystem: Energy Metabolism

- Formate + NAD+ => CO2 + NADH in the cytosol. Formate dehydrogenase (EC 1.2.1.2), encoded by k141_25_3.
Subsystem: Methane metabolism

- Flavin mononucleotide reduced C17H21N4O9P + Hexanesulfonate + O2 => FMN C17H19N4O9P + H2O + H+ + Hexanal + Sulfite in the cytosol. FMN dependent monooxygenase  hexanesulfonate, no gene assigned.
- Flavin mononucleotide reduced C17H21N4O9P + O2 + Taurine => Aminoacetaldehyde C2H5NO + FMN C17H19N4O9P + H2O + H+ + Sulfite in the cytosol. FMN dependent monooxygenase  taurine, no gene assigned.
Subsystem: Phosphate and sulfur

- N1-(5-Phospho-D-ribosyl)glycinamide + H2O + 5,10-Methenyltetrahydrofolate => N2-Formyl-N1-(5-phospho-D-ribosyl)glycinamide + 2 H+ + 5,6,7,8-Tetrahydrofolate in the cytosol. FGFT_1, encoded by k141_12_25.
Subsystem: One carbon pool by folate

- Fumarate + Menaquinol 6 => Menaquinone 6 + Succinate in the cytosol. FRD5 (EC 1.3.99.1), no gene assigned.
- ATP + Bicarbonate + Pyruvate => ADP + H+ + Oxaloacetate + Phosphate in the cytosol. Pyruvate carboxylase (EC 6.4.1.1), encoded by k141_10_26 or k141_10_28.
Subsystem: TCA cycle

- Farnesyl diphosphate + Isopentenyl diphosphate => Geranylgeranyl diphosphate + Diphosphate in the cytosol. Farnesyltranstransferase (EC 2.5.1.29), encoded by k141_63_23 or k141_76_20.
Subsystem: Cholesterol metabolism

- D-Glucuronate + H2O + NAD+ <=> D-Glucarate + 2 H+ + NADH in the cytosol. Glucoronate dehydrogenase, no gene assigned.
Subsystem: Alternate Carbon, Ascorbate and Aldarate Metabolism

- 4-Aminobutanoate [cytosol] + L-Glutamate [extracellular space] <=> 4-Aminobutanoate [extracellular space] + L-Glutamate [cytosol]. 4-aminobutyrate/glutamate antiport, encoded by k141_52_9.
Subsystem: Putative Transporters

- Glycylglycine + H2O => 2 Glycine in the cytosol. Hydrolysis of glycylycine for uptake, no gene assigned.
Subsystem: Alternate Carbon and Nitrogen source, Dipeptide Metabolism

- All trans Hexaprenyl diphosphate + Isopentenyl diphosphate => All-trans-Heptaprenyl diphosphate + Diphosphate in the cytosol. Trans-hexaprenyltranstransferase (EC 2.5.1.-), encoded by k141_76_20.
Subsystem: Teichoic acid biosynthesis

- Mercaptopyruvate + Sulfite => Pyruvate + Thiosulfate in the cytosol. 3-Mercaptopyruvate:Cyanide Sulfurtransferase, no gene assigned.
Subsystem: Sulfite metabolism

- 4-Hydroxy-2-oxohexanoic acid => Propanal + Pyruvate in the cytosol. 4-hydroxy-2-oxopentanoate aldolase(p-xylene) (EC 4.1.2.n4, 4.1.3.39, 4.1.3.43), no gene assigned.
Subsystem: Aromatic Compounds Degradation, Toluene Pathway

- Isocitrate + NAD+ <=> 2-Oxoglutarate + CO2 + NADH in the cytosol. Isocitrate dehydrogenase (NAD) (EC 1.1.1.286, 1.1.1.41), encoded by k141_52_54.
Subsystem: Citrate cycle (TCA cycle)

- (S)-3-Methyl-2-oxopentanoate + L-Glutamate <=> 2-Oxoglutarate + L-Isoleucine in the cytosol. Branched-chain-amino-acid transaminase, encoded by k141_46_41.
Subsystem: Stickland Reaction

- Acetyl-CoA + 20 H+ + 7 Malonyl CoA + 14 NADPH => 7 CO2 + 8 CoA + 6 H2O + Hexadecanoate (n-C16:0) + 14 NADP+ in the cytosol. B-ketoacyl synthetase (palmitate, n-C16:0) (EC 2.3.1.41, 2.3.1.85), encoded by (k141_10_20 and k141_10_25) or (k141_10_23 and k141_10_24 and k141_10_25) or (k141_10_20 and k141_10_23 and k141_10_24 and k141_10_25 and k141_10_27).
Subsystem: Fatty acid elongation

- 2-C-methyl-D-erythritol 4-phosphate + CTP + H+ => 4-(cytidine 5'-diphospho)-2-C-methyl-D-erythritol + Diphosphate in the cytosol. 2-C-methyl-D-erythritol 4-phosphate cytidylyltransferase, no gene assigned.
Subsystem: Cofactor and Prosthetic Group Biosynthesis, Terpenoid backbone biosynthesis

- CoA + (S)-Methylmalonate semialdehyde + NAD+ => CO2 + NADH + Propanoyl-CoA in the cytosol. (S)-Methylmalonate semialdehyde:NAD+ oxidoreductase (CoA-propanoylating) (EC 1.2.1.27), no gene assigned.
Subsystem: Propanoate metabolism

- H+ + Malonate semialdehyde <=> Acetaldehyde + CO2 in the cytosol. MSADC, no gene assigned.
Subsystem: Alanine, aspartate and glutamate metabolism

- 2 H+ + 5,10-Methylenetetrahydrofolate + NADPH => 5-Methyltetrahydrofolate + NADP+ in the cytosol. 5, 10 methylenetetrahydrofolate reductase NADPH (EC 1.5.1.20), encoded by k141_26_29.
Subsystem: Cofactor biosynthesis: Folate biosynthesis

- ATP + Deamino-NAD+ + L-Glutamine + H2O => AMP + L-Glutamate + H+ + NAD+ + Diphosphate in the cytosol. Nicotinate-mononucleotide adenylyltransferase (EC 6.3.5.1), encoded by k141_9_41.
- H+ + Nicotinamide + 5-Phospho-alpha-D-ribose 1-diphosphate => NMN + Diphosphate in the cytosol. NMN synthetase (EC 2.4.2.12), no gene assigned.
Subsystem: NAD Metabolism

- L-Carnosine + H2O => Beta-Alanine + L-Histidine in the cytosol. Nalpha-(beta-alanyl)-L-histidine hydrolase IR, encoded by k141_74_88.
- Beta-Alanine + Pyruvate <=> L-Alanine + Malonate semialdehyde in the cytosol. B alanine pyruvate aminotransferase (EC 2.6.1.18), no gene assigned.
Subsystem: beta-Alanine metabolism

- 3 H+ [cytosol] + Menaquinone 6 [cytosol] + NADPH [cytosol] => 2 H+ [extracellular space] + Menaquinol 6 [cytosol] + NADP+ [cytosol]. NDH 1, encoded by k141_25_3 and k141_44_4 and k141_44_5 and k141_44_7.
Subsystem: Respiratory chain

- H+ + Ammonia <=> Ammonium in the cytosol. Ammomnium proton dissociation, spontaneous (no gene).
Subsystem: Other

- ATP + H2O => ADP + H+ + Phosphate in the cytosol. Nucleoside-triphosphatase (ATP) (EC 3.6.1.15, 3.6.1.3, 3.6.1.5, 3.6.1.8, 3.6.3.1, 3.6.3.10, 3.6.3.11, 3.6.3.12, 3.6.3.14, 3.6.3.15, 3.6.3.16, 3.6.3.17, 3.6.3.18, 3.6.3.19, 3.6.3.2, 3.6.3.20, 3.6.3.21, 3.6.3.22, 3.6.3.23, 3.6.3.24, 3.6.3.25, 3.6.3.26, 3.6.3.27, 3.6.3.28, 3.6.3.29, 3.6.3.3, 3.6.3.30, 3.6.3.31, 3.6.3.32, 3.6.3.33, 3.6.3.34, 3.6.3.35, 3.6.3.36, 3.6.3.37, 3.6.3.38, 3.6.3.39, 3.6.3.4, 3.6.3.40, 3.6.3.41, 3.6.3.42, 3.6.3.43, 3.6.3.44, 3.6.3.46, 3.6.3.47, 3.6.3.48, 3.6.3.49, 3.6.3.5, 3.6.3.50, 3.6.3.51, 3.6.3.52, 3.6.3.53, 3.6.3.54, 3.6.3.6, 3.6.3.7, 3.6.3.8, 3.6.3.9, 3.6.4.1, 3.6.4.10, 3.6.4.11, 3.6.4.12, 3.6.4.13, 3.6.4.2, 3.6.4.3, 3.6.4.4, 3.6.4.5, 3.6.4.6, 3.6.4.7, 3.6.4.8, 3.6.4.9), encoded by k141_35_2 or k141_61_41.
- ATP + H2O => ADP + H+ + Phosphate in the cytosol. ATP maintenance requirement (EC 3.6.1.15, 3.6.1.3, 3.6.1.5), no gene assigned.
Subsystem: Biomass and maintenance functions

- All-trans-Heptaprenyl diphosphate + Isopentenyl diphosphate => All-trans-Octaprenyl diphosphate + Diphosphate in the cytosol. R05611, no gene assigned.
Subsystem: Ubiquinone and other terpenoid-quinone biosynthesis

- Dihydrosirohydrochlorin + NADP+ => H+ + NADPH + Sirohydrochlorin in the cytosol. PC2DHG, encoded by k141_17_134.
Subsystem: Porphyrin and chlorophyll metabolism

- H2O + O2 + Phenethylamine => Hydrogen peroxide + Ammonium + Phenylacetaldehyde in the cytosol. Phenethylamine oxidase (EC 1.4.3.21, 1.4.3.22, 1.4.3.4, 1.4.3.6), no gene assigned.
Subsystem: Phenylalanine metabolism

- H2O + Phenethylamine + Pyrroloquinoline-quinone => Ammonium + Phenylacetaldehyde + Reduced pyrroloquinoline-quinone in the periplasm. Phenethylamine pqq  oxidoreductase  deaminating, encoded by k141_80_2.
Subsystem: Aromatic Compounds Degradation, Phenylacetyl CoA Catabolom

- Bicarbonate + Phosphoenolpyruvate => Oxaloacetate + Phosphate in the cytosol. Phosphoenolpyruvate carboxylase, encoded by k141_35_47.
Subsystem: Pyruvate metabolism/TCA Reactions

- Phosphonoacetaldehyde + H2O + H+ + NAD+ => NADH + Phosphonoacetate in the cytosol. PHHL2, encoded by k141_22_63.
- H2O + Phosphonoacetate <=> Acetate + 3 H+ + Phosphate in the cytosol. PHHL, no gene assigned.
Subsystem: Phosphonate and phosphate metabolism

- D-Fructose 6-phosphate + Phosphate => Acetyl phosphate + D-Erythrose 4-phosphate + H2O in the cytosol. Phosphoketolase (fructose-6-phosphate utilizing), encoded by k141_76_6.
Subsystem: Calvin cycle/Pentose phosphate pathway

- 47 GDP + Polyphosphate 50 => 47 GTP + Inorganic triphosphate in the cytosol. Polyphosphate utilization  GDP dependent, encoded by k141_9_2.
- 47 ATP + Inorganic triphosphate <=> 47 ADP + Polyphosphate 50 in the cytosol. Polyphosphate kinase  PolyP synthesis, encoded by k141_9_2.
Subsystem: Inorganic polyphosphates metabolism

- D-4'-Phosphopantothenate + ATP + L-Cysteine => N-((R)-4-Phosphopantothenoyl)-L-cysteine + AMP + H+ + Diphosphate in the cytosol. 4'-Phosphopantothenate:L-cysteine ligase (EC 6.3.2.5), encoded by k141_59_2.
Subsystem: CoA Biosynthesis

- Alpha-D-Ribose 5-phosphate + Uracil => H2O + Pseudouridine 5 phosphate in the cytosol. Pseudouridylate synthase, encoded by k141_17_94.
Subsystem: Translation

- H+ + NADPH + Pyridoxal => NADP+ + Pyridoxine in the cytosol. Pyridoxine:NADP+ 4-oxidoreductase (EC 1.1.1.65), no gene assigned.
Subsystem: Vitamin B6 metabolism

- H2O + Raffinose => D-Fructose + Melibiose in the cytosol. Raffinose hydrolyzing enzyme (EC 3.2.1.26), encoded by k141_17_52 or k141_74_188.
Subsystem: Raffinose Metabolism

- H2O + Raffinose => D-Fructose + Melibiose in the periplasm. Raffinose hydrolase (EC 3.2.1.26), encoded by k141_17_52.
Subsystem: Alternate Carbon source

- H2O + UDP-N-acetyl-D-glucosamine <=> N-Acetyl-D-mannosamine + H+ + UDP in the cytosol. UDP-N-acetyl-D-glucosamine 2-epimerase (Hydrolysis) (EC 3.2.1.183, 5.1.3.14, 5.1.3.7), encoded by k141_52_77.
- UDP-N-acetyl-D-glucosamine <=> UDP-N-acetyl-D-galactosamine in the cytosol. UDP-N-acetylglucosamine 4-epimerase (EC 5.1.3.2, 5.1.3.7), encoded by k141_76_10.
Subsystem: Aminosugar metabolism

- H+ + NADH + UDP-N-acetyl-3-O-(1-carboxyvinyl)-D-glucosamine => NAD+ + UDP-N-acetylmuramate in the cytosol. UAGHD, encoded by k141_76_8.
Subsystem: Amino sugar and nucleotide sugar metabolism

- Undecaprenyl-diphospho-N-acetylmuramoyl-L-alanyl-gamma-D-glutamyl-L-lysyl-D-alanyl-D-alanine + UDP-N-acetyl-D-glucosamine => H+ + Undecaprenyl-diphospho-N-acetylmuramoyl-(N-acetylglucosamine)-L-alanyl-gamma-D-glutamyl-L-lysyl-D-alanyl-D-alanine + UDP in the cytosol. UDP-N-acetylglucosamine-N-acetylmuramyl-(pentapeptide)pyrophosphoryl-undecaprenol N-acetylglucosamine transferase (EC 2.4.1.227), encoded by k141_13_19.
Subsystem: Peptidoglycan Metabolism

- (S)-2-Aceto-2-hydroxybutanoate => (R)-3-Hydroxy-3-methyl-2-oxopentanoate in the cytosol. Ketol-acid reductoisomerase, no gene assigned.
- (R)-3-Hydroxy-3-methyl-2-oxopentanoate + H+ + NADPH => (R)-2,3-Dihydroxy-3-methylpentanoate + NADP+ in the cytosol. Ketol-acid reductoisomerase, (R)-2,3-Dihydroxy-3-methylpentanoate forming, no gene assigned.
Subsystem: Amino acid metabolism: Valine, Leucine and Isoleucine biosynthesis